1290.0 (lanl/friendlyNets): Vitamin B6 metabolism
Organism: Staphylococcus hominis
4 reactions and 4 genes.
The model file names no subsystems; reactions are grouped by the subsystem or pathway that their identifiers have in BiGG, VMH, KEGG or MetaCyc, so a group may be only a fragment of its pathway.

1. ATP:pyridoxal 5'-phosphotransferase (rxn00124_c0), EC 2.7.1.35
   Pyridoxal + ATP => Pyridoxal phosphate + ADP + H+  (cytosol)
   Genes: QKW68332.1

2. O-Phospho-4-hydroxy-L-threonine phospho-lyase (adding water) (rxn03446_c0), EC 4.2.3.1
   4-(Phosphonooxy)-threonine + H2O => 4-Hydroxy-L-threonine + Phosphate  (cytosol)
   Genes: QKW67306.1

3. ATP:pyridoxal 5'-phosphotransferase (rxn01807_c0), EC 2.7.1.35
   PM + ATP => Pyridoxamine phosphate + ADP + H+  (cytosol)
   Genes: QKW68332.1

4. Pyridoxal 5-phosphate synthase (rxn05144_c0)
   L-Glutamine + Glyceraldehyde3-phosphate + D-Ribulose5-phosphate => 3 H2O + Phosphate + Pyridoxal phosphate + L-Glutamate + H+  (cytosol)
   Genes: QKW67984.1 or QKW67985.1